525897.5 (emmamglass/ProbioticsAndWomensHealth): Nicotinate and nicotinamide metabolism
Organism: Desulfomicrobium baculatum DSM 4028
18 reactions and 28 genes.
The model file names no subsystems; reactions are grouped by the subsystem or pathway that their identifiers have in BiGG, VMH, KEGG or MetaCyc, so a group may be only a fragment of its pathway.
Identifiers like dba:Dbac_0794 are KEGG genes, often of other species, which seem to stand in for this genome's matching genes.

reaction | equation | compartment | EC | gene rule | PMID
NAD diphosphatase | H2O + NAD -> AMP + 2 H+ + Nicotinamide ribonucleotide | cytosol | 3.6.1.22, 3.6.1.9 | mpa:MAP_3299c or dba:Dbac_0794 or dba:Dbac_0509 or hco:LOKO_01610 | -
Atp:Nicotinamide-Nucleotide Adenylyltransferase, Nucleus | Nicotinamide ribonucleotide + ATP <-> NAD + PPi | cytosol | 2.7.7.1, 2.7.7.18 | dba:Dbac_1502 or cure:CUREO_1389 | -
Nicotinamide ribonucleotide phosphohydrolase | H2O + Nicotinamide ribonucleotide <-> Phosphate + N-Ribosylnicotinamide | cytosol | 3.1.3.5 | dba:Dbac_0558 or dba:Dbac_0091 or dba:Dbac_1176 or bana:BARAN1_0251 or mwo:MWSIV6_0031 or synp:Syn7502_02442 | -
N-Ribosylnicotinamide:orthophosphate ribosyltransferase | N-Ribosylnicotinamide + Phosphate <-> Nicotinamide + H+ + Ribose 1-phosphate | cytosol | 2.4.2.1 | apv:Apar_0977 or ols:Olsu_1422 or dba:Dbac_0320 | -
Nicotinamidase | H2O + Nicotinamide <-> NH3 + Niacin | cytosol | 3.5.1.19, 3.5.1.4 | cex:CSE_06200 or mmin:MMIN_37020 | -
Nicotinate D-ribonucleoside:orthophosphate ribosyltransferase | Nicotinate D-ribonucleoside + Phosphate <-> Niacin + H+ + Ribose 1-phosphate | cytosol | 2.4.2.1 | apv:Apar_0977 or ols:Olsu_1422 or dba:Dbac_0320 | -
nicotinate:NADP+ 6-oxidoreductase (hydroxylating) | H2O + NADP + Niacin <-> 6-Hydroxynicotinate + NADPH + H+ | cytosol | 1.17.1.5 | dti:Desti_0416 | -
nicotinate:cytochrome 6-oxidoreductase (hydroxylating) | 2 Ferricytochrome + H2O + Niacin <-> 2 Ferrocytochrome + 2 H+ + 6-Hydroxynicotinate | cytosol | 1.17.2.1 | dal:Dalk_2371 | -
Nicotinate Phosphoribosyltransferase | PPi + Nicotinate ribonucleotide <-> PRPP + Niacin | cytosol | 2.4.2.11 | aaxa:NCTC10138_01451 | -
Nicotinamide-D-ribonucleotide amidohydrolase | H2O + Nicotinamide ribonucleotide <-> NH3 + Nicotinate ribonucleotide | cytosol | 3.5.1.42 | dba:Dbac_2477 or tpie:A7C91_09210 | -
Atp:Nicotinamide-Nucleotide Adenylyltransferase, Nucleus | Nicotinate ribonucleotide + ATP -> Deamido-NAD + PPi | cytosol | 2.7.7.1, 2.7.7.18 | dba:Dbac_1502 or cure:CUREO_1389 | -
Nad(+) Synthetase | ATP + NH3 + Deamido-NAD -> NAD + PPi + AMP + 2 H+ | cytosol | 6.3.1.5, 6.3.5.1 | dba:Dbac_0678 | -
Deamino-NAD+ nucleotidohydrolase | H2O + Deamido-NAD <-> AMP + 2 H+ + Nicotinate ribonucleotide | cytosol | 3.6.1.22, 3.6.1.9 | mpa:MAP_3299c or dba:Dbac_0794 or dba:Dbac_0509 or hco:LOKO_01610 | -
Nicotinate D-ribonucleotide phosphohydrolase | H2O + Nicotinate ribonucleotide -> Phosphate + Nicotinate D-ribonucleoside | cytosol | 3.1.3.5 | dba:Dbac_0558 or dba:Dbac_0091 or dba:Dbac_1176 or bana:BARAN1_0251 or mwo:MWSIV6_0031 or synp:Syn7502_02442 | -
L-Aspartate Oxidase | O2 + L-Aspartate -> H2O2 + Iminoaspartate | cytosol | 1.4.3.16 | dba:Dbac_0686 | -
Quinolinate Synthase | Iminoaspartate + Glycerone-phosphate -> Quinolinate + 2 H2O + Phosphate + H+ | cytosol | 2.5.1.72 | saga:M5M_19155 or dba:Dbac_0687 | -
Rxnbwi-19.X | ATP + NAD <-> NADP + ADP + H+ | cytosol | 2.7.1.23 | dba:Dbac_2371 | -
Maleamate Amidohydrolase | Maleate + NH3 <-> Maleamate + H2O | cytosol | 3.5.1.107 | mjr:EB229_30820 | -

Genes: apv:Apar_0977, ols:Olsu_1422, dba:Dbac_0320, dti:Desti_0416, saga:M5M_19155, dba:Dbac_0687, dba:Dbac_1502, cure:CUREO_1389, dba:Dbac_0558, dba:Dbac_0091, dba:Dbac_1176, bana:BARAN1_0251, mwo:MWSIV6_0031, synp:Syn7502_02442, dba:Dbac_0678, aaxa:NCTC10138_01451, mpa:MAP_3299c, dba:Dbac_0794, dba:Dbac_0509, hco:LOKO_01610, dba:Dbac_2477, tpie:A7C91_09210, dba:Dbac_0686, dal:Dalk_2371, cex:CSE_06200, mmin:MMIN_37020, dba:Dbac_2371, mjr:EB229_30820